model (jonovik/memote-salarecon-7): Glycine, serine and threonine metabolism
Organism: Salmo salar
16 reactions and 33 genes.
The model file names no subsystems; reactions are grouped by the subsystem or pathway that their identifiers have in BiGG, VMH, KEGG or MetaCyc, so a group may be only a fragment of its pathway.

1. L-serine dehydratase (sdh2), EC 4.3.1.17
   L-Serine -> NH4 + Pyruvate  (mitochondria)
   Genes: LOC106580394 or LOC106585298 or LOC106601062 or sdsl or LOC106576769 or LOC106605075

2. phosphoglycerate dehydrogenase (ser3), EC 1.1.1.95
   D-Glycerate_3-phosphate + NAD -> 3-Phosphohydroxypyruvate + NADH + H+  (cytosol)
   Genes: LOC106581777 or phgdh

3. phosphoserine aminotransferase (ser1), EC 2.6.1.52
   3-Phosphohydroxypyruvate + L-Glutamate -> 2-Oxoglutarate + O-Phospho-L-serine  (cytosol)
   Genes: psat1

4. phosphoserine phosphatase (ser2), EC 3.1.3.3
   H2O + O-Phospho-L-serine -> L-Serine + Orthophosphate  (cytosol)
   Genes: serb or LOC106612829

5. cystathionine beta-synthase (cys4), EC 4.2.1.22
   L-Homocysteine + L-Serine -> H2O + L-Cystathionine  (cytosol)
   Genes: LOC106562750 or LOC106593678 or LOC106582148 or LOC106586691 or LOC106593678 or LOC106593678 or LOC106593678 or LOC106562750 or LOC106562750

6. cystathionine gamma-lyase (cys3), EC 4.4.1.1
   H2O + L-Cystathionine -> 2-Oxobutyrate + L-Cysteine + NH4  (cytosol)
   Genes: cgl or LOC106573862

7. L-serine dehydratase (sdh1), EC 4.3.1.17
   L-Serine -> NH4 + Pyruvate  (cytosol)
   Genes: LOC106580394 or LOC106585298 or LOC106601062 or sdsl or LOC106576769 or LOC106605075

8. L-Serine:glyoxylate aminotransferase (sga), EC 2.6.1.45
   Glyoxylate + L-Serine <-> Glycine + Hydroxypyruvate  (cytosol)
   Genes: agxtb or LOC106598957 or agxtb

9. glycine amidinotransferase (gatm1), EC 2.1.4.1
   Glycine + L-Arginine -> Guanidinoacetate + L-Ornithine  (cytosol)
   Genes: LOC106562859 or LOC106587738 or LOC106587738

10. guanidinoacetate N-methyltransferase (gamt2), EC 2.1.1.2
   Guanidinoacetate + S-Adenosyl-L-methionine -> Creatine + S-Adenosyl-L-homocysteine + H+  (cytosol)
   Genes: LOC100196494 or gamt

11. glycine hydroxymethyltransferase (shmt2), EC 2.1.2.1
   L-Serine + Tetrahydrofolate <-> 5,10-Methylenetetrahydrofolate + Glycine + H2O  (cytosol)
   Genes: LOC106591425 or LOC106591425

12. glyoxylate reductase/hydroxypyruvate reductase (grhpr), EC 1.1.1.81
   Hydroxypyruvate + NADH + H+ <-> NAD + R-Glycerate  (cytosol)
   Genes: grhpr or LOC106592840 or LOC106611699

13. glycine hydroxymethyltransferase (shmt2_mit), EC 2.1.2.1
   L-Serine + Tetrahydrofolate <-> 5,10-Methylenetetrahydrofolate + Glycine + H2O  (mitochondria)
   Genes: shmt2 or LOC106594472

14. glycine dehydrogenase (gcv2), EC 1.4.4.2
   Glycine + Lipoamide + H+ <-> CO2 + S-Aminomethyldihydrolipoamide  (mitochondria)
   Genes: LOC106580033 or LOC106585394

15. aminomethyltransferase (amt2), EC 2.1.2.10
   S-Aminomethyldihydrolipoamide + Tetrahydrofolate -> 5,10-Methylenetetrahydrofolate + Dihydrolipoamide + NH4  (mitochondria)
   Genes: amt

16. threonine aldolase (tha1), EC 4.1.2.48
   L-Threonine -> Acetaldehyde + Glycine  (cytosol)
   Genes: tha1